model_synecho (BioSystemsUM/biomeneco): Glucosinolate biosynthesis
Organism: an organism or community that the file does not name
3 reactions and 1 gene.

- L-Isoleucine + 2-Oxoglutarate ⇌ (S)-3-Methyl-2-oxopentanoic acid + L-Glutamate in the cytoplasmic. L-Isoleucine + 2-Oxoglutarate <=> (S)-3-Methyl-2-oxopentanoic acid + L-Glutamate (EC 2.6.1.42), encoded by WP_010874016.1. KEGG R02199.
- L-Valine + 2-Oxoglutarate ⇌ L-Glutamate + 3-Methyl-2-oxobutanoic acid in the cytoplasmic. L-Valine + 2-Oxoglutarate <=> 3-Methyl-2-oxobutanoic acid + L-Glutamate (EC 2.6.1.42, 2.6.1.6), encoded by WP_010874016.1. KEGG R01214.
- L-Leucine + 2-Oxoglutarate ⇌ 4-Methyl-2-oxopentanoate + L-Glutamate in the cytoplasmic. L-Leucine + 2-Oxoglutarate <=> 4-Methyl-2-oxopentanoate + L-Glutamate (EC 2.6.1.42, 2.6.1.67, 2.6.1.6), encoded by WP_010874016.1. KEGG R01090.